One subsystem of Path2Models BMID000000142053, a genome-scale metabolic model of Edwardsiella tarda (strain FL6-60): 16 reactions and 12 genes.
The model assigns no subsystems; reactions are grouped by the KEGG pathway of their KEGG reaction, so a group may be only a fragment of its pathway. Arrows are two-way because the pipeline did not curate directions.

1. Acetyl-CoA:acetyl-CoA C-acetyltransferase, EC 2.3.1.16, 2.3.1.9
   CoA + acetoacetyl-CoA(4-) <=> 2 acetyl-CoA(4-)  (intracellular)
   Genes: ETAF_1823

2. 1-Deoxy-D-xylulose-5-phosphate pyruvate-lyase (carboxylating), EC 2.2.1.7
   H(+) + pyruvate + D-glyceraldehyde 3-phosphate <=> CO(2) + 1-deoxy-D-xylulose 5-phosphate(2-)  (intracellular)
   Genes: ETAF_0912

3. 1-Deoxy-D-xylulose-5-phosphate isomeroreductase, EC 1.1.1.267
   H(+) + NADPH + 1-deoxy-D-xylulose 5-phosphate(2-) <=> 2-C-methyl-D-erythritol 4-phosphate(2-) + NADP(+)  (intracellular)
   Genes: ETAF_0683

4. CTP: 2-C-Methyl-D-erythritol 4-phosphate cytidylyltransferase, EC 2.7.7.60
   H(+) + diphosphate(3-) + 4-CDP-2-C-methyl-D-erythritol(2-) <=> H(+) + 2-C-methyl-D-erythritol 4-phosphate(2-) + CTP(3-)  (intracellular)
   Genes: ETAF_2615

5. dimethyallyl diphosphate:NADP+ oxidoreductase, EC 1.17.1.2
   Dimethylallyl diphosphate + H2O + NADP(+) <=> H(+) + NADPH + 1-hydroxy-2-methyl-2-(E)-butenyl 4-diphosphate  (intracellular)
   Genes: ETAF_0533

6. (E)-4-hydroxy-3-methylbut-2-en-1-yl-diphosphate:oxidized ferredoxin oxidoreductase (hydrating), EC 1.17.7.1
   H(+) + 2-C-methyl-D-erythritol 2,4-cyclic diphosphate(2-) + 2 reduced ferredoxin <=> 2 oxidized ferredoxin + H2O + 1-hydroxy-2-methyl-2-(E)-butenyl 4-diphosphate  (intracellular)
   Genes: ETAF_2541

7. R08210, EC 1.17.1.2
   Dimethylallyl diphosphate + H2O + NAD(+) <=> H(+) + NADH(2-) + 1-hydroxy-2-methyl-2-(E)-butenyl 4-diphosphate  (intracellular)
   Genes: ETAF_0533

8. isopentenyl-diphosphate:NAD(P)+ oxidoreductase, EC 1.17.1.2
   H2O + NADP(+) + Isopentenyl diphosphate <=> H(+) + NADPH + 1-hydroxy-2-methyl-2-(E)-butenyl 4-diphosphate  (intracellular)
   Genes: ETAF_0533

9. isopentenyl-diphosphate:NAD+ oxidoreductase, EC 1.17.1.2
   H2O + NAD(+) + Isopentenyl diphosphate <=> H(+) + NADH(2-) + 1-hydroxy-2-methyl-2-(E)-butenyl 4-diphosphate  (intracellular)
   Genes: ETAF_0533

10. ATP:4-(Cytidine 5'-diphospho)-2-C-methyl-D-erythritol 2-phosphotransferase, EC 2.7.1.148
   H(+) + 4-CDP-2-C-methyl-D-erythritol 2-phosphate + ADP <=> 4-CDP-2-C-methyl-D-erythritol(2-) + ATP  (intracellular)
   Genes: ETAF_1299

11. 2-Phospho-4-(cytidine 5'-diphospho)-2-C-methyl-D-erythritol CMP-lyase (cyclizing), EC 4.6.1.12
   4-CDP-2-C-methyl-D-erythritol 2-phosphate <=> 2-C-methyl-D-erythritol 2,4-cyclic diphosphate(2-) + CMP  (intracellular)
   Genes: ETAF_2614

12. Isopentenyl-diphosphate delta3-delta2-isomerase, EC 5.3.3.2
   Dimethylallyl diphosphate <=> Isopentenyl diphosphate  (intracellular)
   Genes: ETAF_3083

13. GPPSYN-RXN, EC 2.5.1.1, 2.5.1.10, 2.5.1.29
   Dimethylallyl diphosphate + Isopentenyl diphosphate <=> Geranyl diphosphate + diphosphate(3-)  (intracellular)
   Genes: ETAF_0913

14. Geranyl-diphosphate:isopentenyl-diphosphate geranyltrans-transferase, EC 2.5.1.1, 2.5.1.10, 2.5.1.29
   Geranyl diphosphate + Isopentenyl diphosphate <=> diphosphate(3-) + Farnesyl diphosphate  (intracellular)
   Genes: ETAF_0913

15. (2E,6E)-farnesyl-diphosphate:isopentenyl-diphosphate cistransferase (adding 8 isopentenyl units), EC 2.5.1.31
   Farnesyl diphosphate + 8 Isopentenyl diphosphate <=> 8 diphosphate(3-) + Undecaprenyl diphosphate  (intracellular)
   Genes: ETAF_0684

16. (2E,6E)-farnesyl-diphosphate:isopentenyl-diphosphate farnesyltranstransferase (adding 5 isopentenyl units), EC 2.5.1.90
   Farnesyl diphosphate + 5 Isopentenyl diphosphate <=> 5 diphosphate(3-) + all-trans-Octaprenyl diphosphate  (intracellular)
   Genes: ETAF_0343

Genes: ETAF_1823, ETAF_0912, ETAF_0683, ETAF_2615, ETAF_1299, ETAF_2614, ETAF_2541, ETAF_0533, ETAF_3083, ETAF_0913, ETAF_0684, ETAF_0343

Subsystem: Terpenoid backbone biosynthesis